AGORA2 Staphylococcus aureus subsp aureus 21318: Transport, extracellular (part 1 of 2)
Organism: Staphylococcus aureus subsp aureus 21318
178 reactions and 137 genes.

1. 2-Oxobutanoate transport via proton symport, reversible (2OBUTt2r)
   2-Oxobutanoate [extracellular space] + H+ [extracellular space] <=> 2-Oxobutanoate [cytosol] + H+ [cytosol]

2. 4-Hydroxybenzoate transport via proton symport (4HBZt2)
   4-hydroxybenzoate [extracellular space] + H+ [extracellular space] <=> 4-hydroxybenzoate [cytosol] + H+ [cytosol]
   MetaNetX MNXR5264

3. Acetaldehyde Reversible Transport (ACALDt)
   Acetaldehyde [extracellular space] <=> Acetaldehyde [cytosol]
   MetaNetX MNXR95212

4. N-Acetyl-D-glucosamine transport via PEP:Pyr PTS (ACGApts), EC 2.7.1.69
   N-acetyl-D-glucosamine [extracellular space] + Phosphoenolpyruvate [cytosol] => N-acetyl-D-glucosamine 6-phosphate(2-) [cytosol] + Pyruvate [cytosol]
   Genes: unknown genes and (SA21318_2388 or SA21318_0280) and (SA21318_2388 or SA21318_0280)
   MetaNetX MNXR81468

5. N-acetylneuraminic acid uptake via ABC transporter (ACNAMabc)
   N-acetylneuraminate [extracellular space] + ATP [cytosol] + H2O [cytosol] => N-acetylneuraminate [cytosol] + ADP [cytosol] + H+ [cytosol] + phosphate [cytosol]

6. R acetoin diffusion (ACTNdiff)
   (R)-Acetoin [extracellular space] <=> (R)-Acetoin [cytosol]

7. acetate transporter (ACtr)
   Acetate [extracellular space] <=> Acetate [cytosol]

8. Adenosine Transport Cnt3 (ADNCNT3tc)
   Adenosine [extracellular space] + H+ [extracellular space] <=> Adenosine [cytosol] + H+ [cytosol]
   Genes: SA21318_1154
   MetaNetX MNXR491

9. 2-oxoglutarate reversible transport via symport (AKGt2r)
   2-Oxoglutarate [extracellular space] + H+ [extracellular space] <=> 2-Oxoglutarate [cytosol] + H+ [cytosol]
   Genes: SA21318_1600
   MetaNetX MNXR599

10. L-alanyl-L-aspartate transport via ABC system (ALAASPabc)
   L-alanyl-L-aspartate [extracellular space] + ATP [cytosol] + H2O [cytosol] => ADP [cytosol] + L-alanyl-L-aspartate [cytosol] + H+ [cytosol] + phosphate [cytosol]
   Genes: (SA21318_1447 or SA21318_1453) or (SA21318_1444 or SA21318_1455) or (SA21318_1448 or SA21318_1454) or SA21318_1322 or (SA21318_1452 or SA21318_0309)
   MetaNetX MNXR66728

11. L-alanyl-L-glutamine transport via ABC system (ALAGLNabc)
   L-alanyl-L-glutamine [extracellular space] + ATP [cytosol] + H2O [cytosol] => ADP [cytosol] + L-alanyl-L-glutamine [cytosol] + H+ [cytosol] + phosphate [cytosol]
   Genes: (SA21318_1447 or SA21318_1453) or (SA21318_1455 or SA21318_1444) or (SA21318_1454 or SA21318_1448) or SA21318_1322 or (SA21318_1452 or SA21318_0309)
   MetaNetX MNXR66733

12. L-alanyl-L-glutamate transport via ABC system (ALAGLUabc)
   L-alanyl-L-glutamate [extracellular space] + ATP [cytosol] + H2O [cytosol] => ADP [cytosol] + L-alanyl-L-glutamate [cytosol] + H+ [cytosol] + phosphate [cytosol]
   Genes: (SA21318_1453 or SA21318_1447) or (SA21318_1455 or SA21318_1444) or (SA21318_1454 or SA21318_1448) or SA21318_1322 or (SA21318_1452 or SA21318_0309)
   MetaNetX MNXR27782

13. L-alanylglycine transport via ABC system (ALAGLYabc)
   L-alanylglycine [extracellular space] + ATP [cytosol] + H2O [cytosol] => ADP [cytosol] + L-alanylglycine [cytosol] + H+ [cytosol] + phosphate [cytosol]
   Genes: (SA21318_1453 or SA21318_1447) or (SA21318_1444 or SA21318_1455) or (SA21318_1448 or SA21318_1454) or SA21318_1322 or (SA21318_0309 or SA21318_1452)
   MetaNetX MNXR66734

14. L-alanyl-L-histidine transport via ABC system (ALAHISabc)
   L-alanyl-L-histidine [extracellular space] + ATP [cytosol] + H2O [cytosol] => ADP [cytosol] + L-alanyl-L-histidine [cytosol] + H+ [cytosol] + phosphate [cytosol]
   Genes: (SA21318_1447 or SA21318_1453) or (SA21318_1455 or SA21318_1444) or (SA21318_1448 or SA21318_1454) or SA21318_1322 or (SA21318_1452 or SA21318_0309)
   MetaNetX MNXR66735

15. L-alanyl-L-leucine transport via ABC system (ALALEUabc)
   L-alanyl-L-leucine [extracellular space] + ATP [cytosol] + H2O [cytosol] => ADP [cytosol] + L-alanyl-L-leucine [cytosol] + H+ [cytosol] + phosphate [cytosol]
   Genes: (SA21318_1453 or SA21318_1447) or (SA21318_1455 or SA21318_1444) or (SA21318_1454 or SA21318_1448) or SA21318_1322 or (SA21318_0309 or SA21318_1452)
   MetaNetX MNXR66736

16. Transport of Alanine via Pat4 (ALAPAT4te)
   L-alanine [extracellular space] <=> L-alanine [cytosol]
   Genes: 904763.3.576.peg or 904763.3.577.peg or 904763.3.2199.peg

17. L-alanyl-L-threonine transport via ABC system (ALATHRabc)
   L-alanyl-L-threonine [extracellular space] + ATP [cytosol] + H2O [cytosol] => ADP [cytosol] + L-alanyl-L-threonine [cytosol] + H+ [cytosol] + phosphate [cytosol]
   Genes: (SA21318_1453 or SA21318_1447) or (SA21318_1455 or SA21318_1444) or (SA21318_1454 or SA21318_1448) or SA21318_1322 or (SA21318_0309 or SA21318_1452)
   MetaNetX MNXR79909

18. L-alanine transport in via proton symport (ALAt2)
   L-alanine [extracellular space] + H+ [extracellular space] => L-alanine [cytosol] + H+ [cytosol]
   Genes: SA21318_2323

19. Alanine-Sodium Symporter (ALAt4)
   L-alanine [extracellular space] + Sodium [extracellular space] => L-alanine [cytosol] + Sodium [cytosol]
   Genes: SA21318_1099
   MetaNetX MNXR95692

20. L-arabinose transport via ABC system (ARBabc), EC 3.6.3.17
   L-arabinose [extracellular space] + ATP [cytosol] + H2O [cytosol] => ADP [cytosol] + L-arabinose [cytosol] + H+ [cytosol] + phosphate [cytosol]
   Genes: SA21318_0332
   MetaNetX MNXR774

21. L-arginine transport via ABC system (ARGabc), EC 3.6.3.21
   L-arginine [extracellular space] + ATP [cytosol] + H2O [cytosol] => ADP [cytosol] + L-arginine [cytosol] + H+ [cytosol] + phosphate [cytosol]
   Genes: 904763.3.1502_30.peg
   MetaNetX MNXR785

22. Y+Lat2 Utilized Transport (r1667)
   L-arginine [extracellular space] + Ornithine [cytosol] <=> L-arginine [cytosol] + Ornithine [extracellular space]
   Genes: 904763.3.2654.peg or 904763.3.440.peg
   MetaNetX MNXR30738

23. arsenobetaine transport in via ABC system (ARSENBabc)
   Arsenobetaine [extracellular space] + ATP [cytosol] + H2O [cytosol] => ADP [cytosol] + Arsenobetaine [cytosol] + H+ [cytosol] + phosphate [cytosol]
   Genes: SA21318_0769 and unknown genes
   MetaNetX MNXR79898

24. arsenobetaine transport in via proton symport (ARSENBt2)
   Arsenobetaine [extracellular space] + H+ [extracellular space] <=> Arsenobetaine [cytosol] + H+ [cytosol]
   Genes: SA21318_2512 or SA21318_2330
   MetaNetX MNXR79899

25. arsenite transport via diffusion (ASO3t)
   arsenite [extracellular space] <=> arsenite [cytosol]
   Genes: SA21318_2435
   MetaNetX MNXR854

26. Arsenate transport via permease (ASO4t)
   arsenate [extracellular space] <=> arsenate [cytosol]
   Genes: SA21318_2435
   MetaNetX MNXR66725

27. L-aspartate reversible transport via proton symport (ASPt2r)
   L-aspartate [extracellular space] + H+ [extracellular space] <=> L-aspartate [cytosol] + H+ [cytosol]
   Genes: SA21318_1405
   MetaNetX MNXR873

28. Biotin transport via ABC system (BTNabc)
   ATP [cytosol] + Biotin [extracellular space] + H2O [cytosol] => ADP [cytosol] + Biotin [cytosol] + H+ [cytosol] + phosphate [cytosol]
   MetaNetX MNXR27598

29. Benzamide transport via proton symport (BZAMt2r)
   Benzamide [extracellular space] + H+ [extracellular space] <=> Benzamide [cytosol] + H+ [cytosol]

30. beta-glucuronidase reaction product export Benzoate (BZte)
   benzoate [cytosol] => benzoate [extracellular space]

31. Calcium transport via proton antiport, irreversible (CAt4i)
   calcium(2+) [extracellular space] + H+ [cytosol] => calcium(2+) [cytosol] + H+ [extracellular space]
   MetaNetX MNXR1036

32. cadmium transport out via ABC system (CD2abc1), EC 3.6.3.3, 3.6.3.46
   ATP [cytosol] + Cadmium [cytosol] + H2O [cytosol] => ADP [cytosol] + Cadmium [extracellular space] + H+ [cytosol] + phosphate [cytosol]
   Genes: SA21318_0620
   MetaNetX MNXR19981

33. L-cysteinylglycine transport via ABC system (CGLYabc)
   ATP [cytosol] + L-cysteinylglycine [extracellular space] + H2O [cytosol] => ADP [cytosol] + L-cysteinylglycine [cytosol] + H+ [cytosol] + phosphate [cytosol]
   Genes: (SA21318_1447 or SA21318_1453) or (SA21318_1444 or SA21318_1455) or (SA21318_1448 or SA21318_1454) or SA21318_1322 or (SA21318_1452 or SA21318_0309)
   MetaNetX MNXR1130

34. choline transport via ABC system (CHLabc)
   ATP [cytosol] + Choline [extracellular space] + H2O [cytosol] => ADP [cytosol] + Choline [cytosol] + H+ [cytosol] + phosphate [cytosol]
   Genes: SA21318_1341 and SA21318_1342 and SA21318_1343 and SA21318_1340
   MetaNetX MNXR1145

35. choline transport via proton symport, reversible (CHLt2r)
   Choline [extracellular space] + H+ [extracellular space] <=> Choline [cytosol] + H+ [cytosol]
   Genes: SA21318_0679
   MetaNetX MNXR1146

36. Choline ABC transport (CHOLabc)
   ATP [cytosol] + Choline sulfate [extracellular space] + H2O [cytosol] => ADP [cytosol] + Choline sulfate [cytosol] + H+ [cytosol] + phosphate [cytosol]
   Genes: SA21318_1340 and SA21318_1343 and SA21318_1342 and SA21318_1341
   MetaNetX MNXR1157

37. CO2 Transporter via Diffusion (CO2t)
   CO2 [extracellular space] <=> CO2 [cytosol]
   MetaNetX MNXR96810

38. cobalt transport in/out via permease (no H+) (COBALTt5)
   Co2+ [cytosol] <=> Co2+ [extracellular space]
   Genes: SA21318_0714 or SA21318_1411
   MetaNetX MNXR82021

39. L-carnitine transport via ABC system (CRNabc)
   ATP [cytosol] + L-Carnitine [extracellular space] + H2O [cytosol] => ADP [cytosol] + L-Carnitine [cytosol] + H+ [cytosol] + phosphate [cytosol]
   Genes: SA21318_1340 and SA21318_1341 and SA21318_1342 and SA21318_1343
   MetaNetX MNXR93923

40. Crotono-betaine ABC transport (CTBTabc)
   ATP [cytosol] + crotonobetaine [extracellular space] + H2O [cytosol] => ADP [cytosol] + crotonobetaine [cytosol] + H+ [cytosol] + phosphate [cytosol]
   Genes: unknown gene and SA21318_0769 and unknown gene
   MetaNetX MNXR1315

41. L-cysteine transport via ABC system (CYSabc), EC 3.6.3.21
   ATP [cytosol] + L-cysteine [extracellular space] + H2O [cytosol] => ADP [cytosol] + L-cysteine [cytosol] + H+ [cytosol] + phosphate [cytosol]
   Genes: SA21318_1374
   MetaNetX MNXR1366

42. cytidine transport in via proton symport (CYTDt2)
   Cytidine [extracellular space] + H+ [extracellular space] => Cytidine [cytosol] + H+ [cytosol]
   Genes: SA21318_1154
   MetaNetX MNXR97044

43. Cytidine Transport in via Sodium Symport (CYTDt4)
   Cytidine [extracellular space] + Sodium [extracellular space] => Cytidine [cytosol] + Sodium [cytosol]
   Genes: SA21318_0234
   MetaNetX MNXR97045

44. diacetyl transport out via proton antiport (DACTt3)
   Diacetyl [cytosol] + H+ [extracellular space] => Diacetyl [extracellular space] + H+ [cytosol]

45. deoxyadenosine transport in via proton symport reversible (DADNt2r)
   2-deoxyadenosine [extracellular space] + H+ [extracellular space] <=> 2-deoxyadenosine [cytosol] + H+ [cytosol]
   Genes: unknown gene and SA21318_1154
   MetaNetX MNXR1406

46. D-Alanine Transport via Proton Symport (DALAt2r)
   D-alanine [extracellular space] + H+ [extracellular space] <=> D-alanine [cytosol] + H+ [cytosol]
   Genes: SA21318_1350 or SA21318_2323 or (SA21318_1350 and unknown gene)
   MetaNetX MNXR97135

47. deoxycytidine transport in via proton symport reversible (DCYTt2r)
   Deoxycytidine [extracellular space] + H+ [extracellular space] <=> Deoxycytidine [cytosol] + H+ [cytosol]
   Genes: SA21318_1154
   MetaNetX MNXR1480

48. Gemcitabine (2,2-difluorodeoxycytidine) Purine nucleoside ABC transporter (DFDCYTDabc)
   ATP [cytosol] + Gemcitabine [extracellular space] + H2O [cytosol] => ADP [cytosol] + Gemcitabine [cytosol] + H+ [cytosol] + phosphate [cytosol]

49. 2,2-Difluorodeoxyuridine export (DFDURIte)
   2,2-Difluorodeoxyuridine [cytosol] => 2,2-Difluorodeoxyuridine [extracellular space]

50. deoxyguanosine transport in via proton symport (DGSNt2)
   Deoxyguanosine [extracellular space] + H+ [extracellular space] => Deoxyguanosine [cytosol] + H+ [cytosol]
   Genes: SA21318_1154
   MetaNetX MNXR1529

51. deoxyinosine transport in via proton symport (DINSt2)
   Deoxyinosine [extracellular space] + H+ [extracellular space] => Deoxyinosine [cytosol] + H+ [cytosol]
   Genes: SA21318_1154
   MetaNetX MNXR1603

52. Deoxyribose transport via ABC system (DRIBabc)
   ATP [cytosol] + 2-deoxy-D-ribose [extracellular space] + H2O [cytosol] => ADP [cytosol] + 2-deoxy-D-ribose [cytosol] + H+ [cytosol] + phosphate [cytosol]
   Genes: SA21318_0276 and unknown genes
   MetaNetX MNXR53371

53. d_Serine transport via proton symport (DSERt2r)
   H+ [extracellular space] + D-serine [extracellular space] <=> H+ [cytosol] + D-serine [cytosol]
   Genes: SA21318_1350
   MetaNetX MNXR1803

54. deoxyuridine transport in via proton symport (DURIt2)
   Deoxyuridine [extracellular space] + H+ [extracellular space] => Deoxyuridine [cytosol] + H+ [cytosol]
   Genes: SA21318_1154
   MetaNetX MNXR1815

55. D-Lactate Transport via Proton Symport (D_LACt2)
   H+ [extracellular space] + D-lactate [extracellular space] <=> H+ [cytosol] + D-lactate [cytosol]
   MetaNetX MNXR97838

56. ethanol reversible transport via proton symport (ETOHt2r)
   Ethanol [extracellular space] + H+ [extracellular space] <=> Ethanol [cytosol] + H+ [cytosol]

57. Fucose 1-phosphate transport via phosphate antiport (F1PPt)
   L-Fucose 1-phosphate [extracellular space] + 2 phosphate [cytosol] <=> L-Fucose 1-phosphate [cytosol] + 2 phosphate [extracellular space]
   Genes: SA21318_0324
   MetaNetX MNXR2335

58. iron (II) transport via ABC system (FE2abc)
   ATP [cytosol] + Fe2+ [extracellular space] + H2O [cytosol] => ADP [cytosol] + Fe2+ [cytosol] + H+ [cytosol] + phosphate [cytosol]
   Genes: SA21318_0646 or SA21318_0611
   MetaNetX MNXR2211

59. iron (III) transport via ABC system (FE3abc), EC 3.6.3.30
   ATP [cytosol] + Fe3+ [extracellular space] + H2O [cytosol] => ADP [cytosol] + Fe3+ [cytosol] + H+ [cytosol] + phosphate [cytosol]
   MetaNetX MNXR2227

60. iron III transport (FE3t4)
   Fe3+ [extracellular space] => Fe3+ [cytosol]
   Genes: SA21318_0205 and SA21318_0203
   MetaNetX MNXR2228

61. Ferrichrome transport via ABC module (FECRMabc)
   ATP [cytosol] + Ferrichrome [extracellular space] + H2O [cytosol] => ADP [cytosol] + Ferrichrome [cytosol] + H+ [cytosol] + phosphate [cytosol]
   Genes: (SA21318_1975 and SA21318_1974 and (SA21318_1977 or SA21318_1976)) or (unknown gene and SA21318_1072 and unknown genes or (SA21318_2158 and SA21318_2159) or (SA21318_2157 or SA21318_1130 or SA21318_1517)
   MetaNetX MNXR2233

62. iron (III) dicitrate transport via ABC system (FEDCabc)
   ATP [cytosol] + 2 Citrate [extracellular space] + Fe3+ [extracellular space] + H2O [cytosol] => ADP [cytosol] + 2 Citrate [cytosol] + Fe3+ [cytosol] + H+ [cytosol] + phosphate [cytosol]
   Genes: SA21318_0484
   MetaNetX MNXR2236

63. Folate Transport via Proton Symport (FOLt)
   Folate [extracellular space] + H+ [extracellular space] <=> Folate [cytosol] + H+ [cytosol]
   MetaNetX MNXR99612

64. formate transport in via proton symport (FORt2r)
   Formate [extracellular space] + H+ [extracellular space] <=> Formate [cytosol] + H+ [cytosol]
   Genes: SA21318_0242 or SA21318_1385
   MetaNetX MNXR2278

65. D-fructose transport via PEP:Pyr PTS (FRUpts)
   D-Fructose [extracellular space] + Phosphoenolpyruvate [cytosol] => D-Fructose 1-phosphate [cytosol] + Pyruvate [cytosol]
   Genes: SA21318_0743 and unknown genes and SA21318_0743 and SA21318_0743
   MetaNetX MNXR82881

66. Glucose-6-phosphate transport via phosphate antiport (G6Pt6_2)
   D-Glucose 6-phosphate [extracellular space] + 2 phosphate [cytosol] => D-Glucose 6-phosphate [cytosol] + 2 phosphate [extracellular space]
   Genes: SA21318_0324
   MetaNetX MNXR69086

67. Galactitol transport via PEP:Pyr PTS (GALTpts)
   galactitol [extracellular space] + Phosphoenolpyruvate [cytosol] => Galactitol 1-phosphate [cytosol] + Pyruvate [cytosol]
   Genes: unknown genes and SA21318_0298 and SA21318_0299 and SA21318_0300
   MetaNetX MNXR2532

68. D-galactose transport via ABC system (GALabc), EC 3.6.3.17
   ATP [cytosol] + D-Galactose [extracellular space] + H2O [cytosol] => ADP [cytosol] + D-Galactose [cytosol] + H+ [cytosol] + phosphate [cytosol]
   MetaNetX MNXR50923

69. gbbtn[c] ABC transport (GBBTNabc)
   ATP [cytosol] + gamma-butyrobetaine [extracellular space] + H2O [cytosol] => ADP [cytosol] + gamma-butyrobetaine [cytosol] + H+ [cytosol] + phosphate [cytosol]
   Genes: SA21318_0769 and unknown genes
   MetaNetX MNXR93926

70. Glycoaldehydye reversible transport (GCALDt)
   glycolaldehyde [extracellular space] <=> glycolaldehyde [cytosol]
   MetaNetX MNXR2566

71. D-gluconate transport via proton symport, reversible (GLCNt2r)
   D-gluconate [extracellular space] + H+ [extracellular space] <=> D-gluconate [cytosol] + H+ [cytosol]
   Genes: SA21318_0567
   MetaNetX MNXR2667

72. D-glucose transport via ABC system (GLCabc), EC 3.6.3.17
   ATP [cytosol] + D-glucose [extracellular space] + H2O [cytosol] => ADP [cytosol] + D-glucose [cytosol] + H+ [cytosol] + phosphate [cytosol]
   Genes: SA21318_0332
   MetaNetX MNXR93922

73. D-glucose transport via PEP:Pyr PTS (GLCpts)
   D-glucose [extracellular space] + Phosphoenolpyruvate [cytosol] => D-Glucose 6-phosphate [cytosol] + Pyruvate [cytosol]
   Genes: ((SA21318_0599 or SA21318_0356) and (SA21318_0356 or SA21318_2246 or SA21318_0599) and (SA21318_0356 or SA21318_0599)) or ((SA21318_0599 or SA21318_0356) and unknown genes and (SA21318_0599 or SA21318_0356) and (SA21318_0356 or SA21318_2246 or SA21318_0599)) or (SA21318_0303 and SA21318_0303)
   MetaNetX MNXR93928

74. L-glutamine transport via ABC system (GLNabc), EC 3.6.3.21
   ATP [cytosol] + L-glutamine [extracellular space] + H2O [cytosol] => ADP [cytosol] + L-glutamine [cytosol] + H+ [cytosol] + phosphate [cytosol]
   Genes: 904763.3.1501_24.peg
   MetaNetX MNXR2704

75. L-glutamate transport via ABC system (GLUabc), EC 3.6.3.21
   ATP [cytosol] + L-glutamate [extracellular space] + H2O [cytosol] => ADP [cytosol] + L-glutamate [cytosol] + H+ [cytosol] + phosphate [cytosol]
   Genes: SA21318_0115
   MetaNetX MNXR39726

76. L-glutamate transport via proton symport, reversible (GLUt2r)
   L-glutamate [extracellular space] + H+ [extracellular space] <=> L-glutamate [cytosol] + H+ [cytosol]
   Genes: SA21318_1405
   MetaNetX MNXR31615

77. Glycyl-L-asparagine transport via ABC system (GLYASNabc)
   ATP [cytosol] + Glycyl-L-asparagine [extracellular space] + H2O [cytosol] => ADP [cytosol] + Glycyl-L-asparagine [cytosol] + H+ [cytosol] + phosphate [cytosol]
   Genes: (SA21318_1447 or SA21318_1453) or (SA21318_1444 or SA21318_1455) or (SA21318_1448 or SA21318_1454) or SA21318_1322 or (SA21318_0309 or SA21318_1452)
   MetaNetX MNXR66738

78. Glycyl-L-aspartate transport via ABC system (GLYASPabc)
   ATP [cytosol] + Glycyl-L-aspartate [extracellular space] + H2O [cytosol] => ADP [cytosol] + Glycyl-L-aspartate [cytosol] + H+ [cytosol] + phosphate [cytosol]
   Genes: (SA21318_1453 or SA21318_1447) or (SA21318_1455 or SA21318_1444) or (SA21318_1454 or SA21318_1448) or SA21318_1322 or (SA21318_0309 or SA21318_1452)
   MetaNetX MNXR66732

79. Glycine betaine transport via ABC system (GLYBabc)
   ATP [cytosol] + glycine betaine [extracellular space] + H2O [cytosol] => ADP [cytosol] + glycine betaine [cytosol] + H+ [cytosol] + phosphate [cytosol]
   Genes: (unknown gene and SA21318_0769 and unknown gene) or SA21318_0769
   MetaNetX MNXR2744

80. Glycine betaine transport via proton symport, reversible (GLYBt2r)
   glycine betaine [extracellular space] + H+ [extracellular space] <=> glycine betaine [cytosol] + H+ [cytosol]
   Genes: SA21318_2330 or SA21318_2512
   MetaNetX MNXR2745

81. glycerol-3-phosphate transport in via proton symport (GLYC3Pt)
   Glycerol 3-phosphate [extracellular space] + H+ [extracellular space] <=> Glycerol 3-phosphate [cytosol] + H+ [cytosol]
   Genes: SA21318_0211
   MetaNetX MNXR27795

82. Gly-Cys ABC transporter (GLYCYSabc)
   ATP [cytosol] + Gly-Cys [extracellular space] + H2O [cytosol] => ADP [cytosol] + Gly-Cys [cytosol] + H+ [cytosol] + phosphate [cytosol]
   Genes: (SA21318_1447 or SA21318_1453) or (SA21318_1455 or SA21318_1444) or (SA21318_1454 or SA21318_1448) or SA21318_1322 or (SA21318_0309 or SA21318_1452)
   MetaNetX MNXR29608

83. Glycerol Transport via Channel (GLYCt)
   Glycerol [cytosol] <=> Glycerol [extracellular space]
   Genes: SA21318_2175
   MetaNetX MNXR100343

84. Glycyl-L-glutamine transport via ABC system (GLYGLNabc)
   ATP [cytosol] + Glycyl-L-glutamine [extracellular space] + H2O [cytosol] => ADP [cytosol] + Glycyl-L-glutamine [cytosol] + H+ [cytosol] + phosphate [cytosol]
   Genes: (SA21318_1453 or SA21318_1447) or (SA21318_1444 or SA21318_1455) or (SA21318_1448 or SA21318_1454) or SA21318_1322 or (SA21318_0309 or SA21318_1452)
   MetaNetX MNXR66739

85. Glycyl-L-glutamate transport via ABC system (GLYGLUabc)
   ATP [cytosol] + Glycyl-L-glutamate [extracellular space] + H2O [cytosol] => ADP [cytosol] + Glycyl-L-glutamate [cytosol] + H+ [cytosol] + phosphate [cytosol]
   Genes: (SA21318_1447 or SA21318_1453) or (SA21318_1455 or SA21318_1444) or (SA21318_1454 or SA21318_1448) or SA21318_1322 or (SA21318_1452 or SA21318_0309)
   MetaNetX MNXR66729

86. Transport of Glycylleucine by the Apical Pept1 Amino Acid Transporters (GLYLEUPEPT1tc)
   Glycylleucine [extracellular space] + H+ [extracellular space] => Glycylleucine [cytosol] + H+ [cytosol]
   Genes: (SA21318_1447 or SA21318_1453) or (SA21318_1444 or SA21318_1455) or (SA21318_1448 or SA21318_1454) or SA21318_1322 or (SA21318_0309 or SA21318_1452)
   MetaNetX MNXR100350